Model Exported from COBRA Toolbox (Robaina/cgem_galapagos): Porphyrin and chlorophyll metabolism
Organism: Prochlorococcus marinus subsp. pastoris str. CCMP1986
48 reactions and 44 genes.

1. 5-aminolevulinate hydro-lyase
   2 5-Aminolevulinate -> 2 H2O + Porphobilinogen  (cytoplasm)
   Genes: COBRAProtein86

2. porphobilinogen:(4-[2-carboxyethyl]-3-[carboxymethyl]pyrrol-2-yl)methyltransferase
   H2O + 4 Porphobilinogen <-> 4 Ammonia + Hydroxymethylbilane  (cytoplasm)
   Genes: COBRAProtein189

3. Hydroxymethylbilane hydro-lyase(cyclizing)
   Hydroxymethylbilane -> H2O + Uroporphyrinogen III  (cytoplasm)
   Genes: COBRAProtein35

4. S-adenosyl-L-methionine:uroporphyrin-III C-methyltransferase
   2 S-Adenosyl-L-methionine + Uroporphyrinogen III -> 2 S-Adenosyl-L-homocysteine + Precorrin 2  (cytoplasm)
   Genes: COBRAProtein559

5. S-adenosyl-L-methionine:precorrin-4 C20-methyltransferase
   S-Adenosyl-L-methionine + Precorrin 2 -> S-Adenosyl-L-homocysteine + Precorrin 3A  (cytoplasm)
   Genes: COBRAProtein152 and COBRAProtein500

6. precorrin-3A,NADH:oxygen oxidoreductase (20-hydroxylating)
   NADH + Oxygen + H+ + Precorrin 3A -> H2O + NAD+ + Precorrin 3B  (cytoplasm)

7. S-adenosyl-L-methionine:precorrin-3B C17-methyltransferase
   S-Adenosyl-L-methionine + Precorrin 3B -> S-Adenosyl-L-homocysteine + Precorrin 4  (cytoplasm)
   Genes: COBRAProtein500

8. S-adenosyl-L-methionine:precorrin-4 C11 methyltransferase
   S-Adenosyl-L-methionine + Precorrin 4 -> S-Adenosyl-L-homocysteine + Precorrin 5  (cytoplasm)
   Genes: COBRAProtein178

9. Precorrin 5 <=> Precorrin 6X, EC 2.1.1.152
   H2O + S-Adenosyl-L-methionine + Precorrin 5 -> S-Adenosyl-L-homocysteine + Acetate  (cytoplasm)

10. Uroporphyrinogen-III carboxy-lyase
   Uroporphyrinogen III -> 4 CO2 + Coproporphyrinogen III  (cytoplasm)
   Genes: COBRAProtein225

11. Coproporphyrinogen:oxygen oxidoreductase(decarboxylating)
   Oxygen + Coproporphyrinogen III -> 2 H2O + 2 CO2 + Protoporphyrinogen IX  (cytoplasm)
   Genes: COBRAProtein512

12. protoporphyrinogen-IX:oxygen oxidoreductase
   3 Oxygen + Protoporphyrinogen IX <-> 3 Hydrogen peroxide + Protoporphyrin  (cytoplasm)
   Genes: COBRAProtein134 and COBRAProtein316

13. protoheme ferro-lyase
   Protoporphyrin + Fe2+ -> Heme + 2 H+  (cytoplasm)
   Genes: COBRAProtein201

14. Heme, hydrogen-donor:oxygen oxidoreductase
   3 Oxygen + Heme + 3 Plastoquinol -> 3 H2O + CO + Biliverdin + 3 Plastoquinone + Fe2+  (cytoplasm)
   Genes: COBRAProtein517

15. (3Z)-phycocyanobilin:ferredoxin oxidoreductase
   Reduced ferredoxin + Biliverdin -> Oxidized ferredoxin + (3Z)-Phycocyanobilin  (cytoplasm)
   Genes: COBRAProtein273

16. 15,16-dihydrobiliverdin:ferredoxin oxidoreductase
   Reduced ferredoxin + Biliverdin -> Oxidized ferredoxin + 15_16-Dihydrobiliverdin  (cytoplasm)
   Genes: COBRAProtein516

17. (3Z)-phycoerythrobilin:ferredoxin oxidoreductase
   Reduced ferredoxin + 15_16-Dihydrobiliverdin -> Oxidized ferredoxin + (3Z)-Phycoerythrobilin  (cytoplasm)
   Genes: COBRAProtein515

18. protoheme IX farnesyltransferase
   H2O + Heme + trans_trans-Farnesyl diphosphate <-> Diphosphate + 2 H+ + Heme_O  (cytoplasm)
   Genes: COBRAProtein174

19. Magnesium-protoporphyrin IX chelatase
   H2O + ATP + Magnesium cation + Protoporphyrin -> ADP + Orthophosphate + Magnesium protoporphyrin  (cytoplasm)
   Genes: COBRAProtein305

20. S-adenosyl-L-methionine:magnesium-protoporphyrin-IX O-methyltransferase
   S-Adenosyl-L-methionine + Magnesium protoporphyrin -> S-Adenosyl-L-homocysteine + H+ + Magnesium protoporphyrin monomethyl ester  (cytoplasm)
   Genes: COBRAProtein62

21. magnesium-protoporphyrin-IX 13-monomethyl ester,NADPH:oxygen oxidoreductase
   NADPH + Oxygen + H+ + Magnesium protoporphyrin monomethyl ester -> H2O + NADP+ + 13(1)-Hydroxy-magnesium-protoporphyrin IX 13-monomethyl ester  (cytoplasm)
   Genes: COBRAProtein308

22. magnesium-protoporphyrin-IX 13-monomethyl ester,NADPH:oxygen oxidoreductase (hydroxylating)
   NADPH + Oxygen + 2 H+ + 13(1)-Hydroxy-magnesium-protoporphyrin IX 13-monomethyl ester -> 2 H2O + NADP+ + 13(1)-Oxo-magnesium-protoporphyrin IX 13-monomethyl ester  (cytoplasm)
   Genes: COBRAProtein308

23. magnesium-protoporphyrin-IX 13-monomethyl ester,NADPH:oxygen oxidoreductase (hydroxylating)
   NADPH + Oxygen + H+ + 13(1)-Oxo-magnesium-protoporphyrin IX 13-monomethyl ester -> 2 H2O + NADP+ + Divinylprotochlorophyllide  (cytoplasm)
   Genes: COBRAProtein308

24. chlorophyllide-a:NADP+ 7,8-oxidoreductase
   NADPH + H+ + Divinylprotochlorophyllide -> NADP+ + Divinyl chlorophyllide a  (cytoplasm)
   Genes: COBRAProtein208 and COBRAProtein250 and COBRAProtein461

25. divinyl chlorophyll a synthase
   Phytyl diphosphate + Divinyl chlorophyllide a -> Diphosphate + Divinylchlorophyll a  (cytoplasm)
   Genes: COBRAProtein164

26. divinyl chlorophyll a and b interconversion
   H2O + Divinylchlorophyll a <-> H+ + (Divinyl)Chlorophyll b  (cytoplasm)

27. coproporphyrinogen-III:S-adenosyl-L-methionine oxidoreductase(decarboxylating)
   2 S-Adenosyl-L-methionine + Coproporphyrinogen III -> 2 CO2 + 2 L-Methionine + Protoporphyrinogen IX + 2 5-Deoxyadenosine  (cytoplasm)
   Genes: COBRAProtein443

28. (S)-4-Amino-5-oxopentanoate 4,5-aminomutase
   5-Aminolevulinate <-> (S)-4-Amino-5-oxopentanoate  (cytoplasm)
   Genes: COBRAProtein186

29. alpha-ribazole 5-phosphate phosphatase
   H2O + N1-(5-Phospho-alpha-D-ribosyl)-5_6-dimethylbenzimidazole -> Orthophosphate + alpha-Ribazole  (cytoplasm)
   Genes: COBRAProtein197

30. Adenosylcobalamin 5'-phosphate synthase
   alpha-Ribazole + Adenosine-GDP-cobinamide -> H+ + GMP + Cobamide coenzyme  (cytoplasm)
   Genes: COBRAProtein109

31. S-Adenosyl-L-methionine:1-precorrin-6Y C5,15-methyltransferase
   2 S-Adenosyl-L-methionine + Precorrin 6Y -> CO2 + 2 S-Adenosyl-L-homocysteine + Precorrin 8X  (cytoplasm)
   Genes: COBRAProtein426

32. precorrin 8X 11,12-methylmutase
   Precorrin 8X <-> Hydrogenobyrinate  (cytoplasm)
   Genes: COBRAProtein536

33. Hydrogenobyrinate  <=> Hydrogenobyrinate a,c diamide
   2 H2O + 2 ATP + 2 L-Glutamine + Hydrogenobyrinate -> 2 ADP + 2 Orthophosphate + 2 L-Glutamate + Hydrogenobyrinate a_c diamide  (cytoplasm)
   Genes: COBRAProtein375

34. hydrogenobyrinic-acid-a,c-diamide:cobalt cobalt-ligase
   H2O + ATP + Cobalt ion + Hydrogenobyrinate a_c diamide -> ADP + Orthophosphate + Cob(II)yrinate a_c diamide  (cytoplasm)
   Genes: COBRAProtein315 and COBRAProtein254

35. cob(II)yrinic acid-a,c-diamide:FMN oxidoreductase
   Reduced FMN + 2 Cob(II)yrinate a_c diamide <-> FMN + 2 H+ + 2 Cob(I)yrinate a_c diamide  (cytoplasm)
   Genes: COBRAProtein406

36. ATP:cob(I)yrinic acid-a,c-diamide Cobeta-adenosyltransferase
   ATP + Cob(I)yrinate a_c diamide -> Triphosphate + Adenosyl cobyrinate a_c diamide  (cytoplasm)
   Genes: COBRAProtein100 and COBRAProtein200 and COBRAProtein507

37. adenosylcobyric acid synthase (glutamine-hydrolysing)
   4 H2O + 4 ATP + 4 L-Glutamine + Adenosyl cobyrinate a_c diamide -> 4 ADP + 4 Orthophosphate + 4 L-Glutamate + Adenosyl cobyrinate hexaamide  (cytoplasm)
   Genes: COBRAProtein402

38. adenosylcobyric acid:(R)-1-aminopropan-2-yl phosphate ligase
   ATP + D-1-Aminopropan-2-ol O-phosphate + Adenosyl cobyrinate hexaamide -> ADP + Orthophosphate + Adenosyl cobinamide phosphate  (cytoplasm)
   Genes: COBRAProtein445

39. adenosylcobinamide kinase
   GTP + Adenosyl cobinamide phosphate -> Diphosphate + Adenosine-GDP-cobinamide  (cytoplasm)
   Genes: COBRAProtein310 and COBRAProtein445

40. adenosylcobyric acid:(R)-1-aminopropan-2-ol ligase
   ATP + (R)-1-Aminopropan-2-ol + Adenosyl cobyrinate hexaamide -> ADP + Orthophosphate + Adenosyl cobinamide  (cytoplasm)
   Genes: COBRAProtein445

41. Adenosyl cobinamide kinase
   ATP + Adenosyl cobinamide -> ADP + Adenosyl cobinamide phosphate  (cytoplasm)
   Genes: COBRAProtein310 and COBRAProtein445

42. adenosylcobinamide amidohydrolase
   H2O + Adenosyl cobinamide -> (R)-1-Aminopropan-2-ol + Adenosyl cobyrinate hexaamide  (cytoplasm)

43. rxn04413
   GTP + Adenosyl cobinamide -> GDP + Adenosyl cobinamide phosphate  (cytoplasm)
   Genes: COBRAProtein310 and COBRAProtein445

44. L-glutamate:tRNA(Glu) ligase
   ATP + L-Glutamate + tRNA -> Diphosphate + AMP + L-Glutamyl-tRNA(Glu)  (cytoplasm)
   Genes: COBRAProtein194 and COBRAProtein185 and COBRAProtein185

45. L-glutamate-semialdehyde: NADP+ oxidoreductase(L-glutamyl-tRNA(Glu)-forming)
   NADPH + H+ + L-Glutamyl-tRNA(Glu) -> NADP+ + tRNA + (S)-4-Amino-5-oxopentanoate  (cytoplasm)
   Genes: COBRAProtein282

46. precorrin-6Y:NADP+ oxidoreductase
   NADP+ + Precorrin 6Y <-> NADPH + H+  (cytoplasm)
   Genes: COBRAProtein191

47. ATP:L-threonine O-phosphotransferase
   ATP + L-Threonine -> ADP + L-Threonine O-3-phosphate  (cytoplasm)

48. L-threonine-O-3-phosphate carboxy-lyase
   L-Threonine O-3-phosphate -> CO2 + D-1-Aminopropan-2-ol O-phosphate  (cytoplasm)